One subsystem of test_functions (tlawrence3/Tasmanian-Devil), a genome-scale metabolic model of Saccharomyces cerevisiae S288C: 11 reactions and 10 genes.
The model file names no subsystems; reactions are grouped by the subsystem or pathway that their identifiers have in BiGG, VMH, KEGG or MetaCyc, so a group may be only a fragment of its pathway.

- S Squalene 2 3 epoxide => Lanosterol in the cytosol. Lanosterol synthase (EC 5.4.99.7), encoded by ERG7 [YHR072W].
- Lanosterol => 4 4 dimethylcholesta 8 14 24 trienol + Formate in the cytosol. Cytochrome P450 lanosterol 14 alpha demethylase  NAD, encoded by (CYB5 [YNL111C] and ERG11 [YHR007C] and MCR1 [YKL150W]) or (CBR1 [YIL043C] and CYB5 [YNL111C] and ERG11 [YHR007C]).
- 4 4 dimethylcholesta 8 14 24 trienol => 4 4 dimethylzymosterol in the cytosol. C 14 sterol reductase, encoded by ERG24 [YNL280C].
- 4 4 dimethylzymosterol => 4 Methylzymosterol intermediate 1 in the cytosol. C 4 sterol methyl oxidase  4 4 dimethylzymosterol, encoded by ERG25 [YGR060W].
- 4 Methylzymosterol intermediate 1 => 4 Methylzymosterol intermediate 2 + CO2 in the cytosol. C 3 sterol dehydrogenase  4 methylzymosterol (EC 5.3.3.1), encoded by ERG26 [YGL001C].
- 4 Methylzymosterol intermediate 2 => 4_methylzymosterol in the cytosol. C 3 sterol keto reductase  4 methylzymosterol (EC 1.1.1.270), encoded by ERG27 [YLR100W].
- 4_methylzymosterol => zymosterol intermediate 1 in the cytosol. C 4 sterol methyl oxidase  4 methylzymosterol, encoded by ERG25 [YGR060W].
- zymosterol intermediate 1 => CO2 + zymosterol intermediate 2 in the cytosol. C 3 sterol dehydrogenase  zymosterol (EC 5.3.3.1), encoded by ERG26 [YGL001C].
- zymosterol intermediate 2 => zymosterol in the cytosol. C 3 sterol keto reductase  zymosterol, encoded by ERG27 [YLR100W].
- S Adenosyl L methionine + zymosterol => S Adenosyl L homocysteine + Ergosta 5 7 22 24 28 tetraen 3beta ol in the cytosol. Cholestenol delta isomerase  lumped reaction (EC 5.3.3.5), no gene assigned.
- 2 Farnesyl_diphosphate => Squalene in the cytosol. Squalene synthase (EC 2.5.1.21), encoded by ERG9 [YHR190W].

Subsystem: Sterol Metabolism